AGORA2 Bacteroides fragilis CL03T12C07: Nucleotide sugar metabolism
Organism: Bacteroides fragilis CL03T12C07
9 reactions and 39 genes.

1. GTP:alpha-D-glucose-1-phosphate guanylyltransferase
   D-Glucose 1-phosphate + GTP + H+ -> GDP-glucose + Diphosphate  (cytosol)
   Genes: HMPREF1067_RS05620 or HMPREF1067_RS08120 or WP_005787574.1

2. dATP:depurinated-DNA purinetransferase
   dATP + Depurinated DNA + H+ <-> DNA adenine + Deoxyribose triphosphate  (cytosol)
   Genes: HMPREF1067_RS04610 or WP_005788030.1

3. CDP-3,6-dideoxy-D-glucose 2-epimerase
   CDP-3,6-dideoxy-D-glucose <-> CDP-3,6-dideoxy-D-mannose  (cytosol)
   Genes: HMPREF1067_RS08170 or WP_005786937.1 or HMPREF1067_RS07335 or HMPREF1067_RS07360 or HMPREF1067_RS07135 or WP_005791919.1 or WP_005791048.1 or HMPREF1067_RS18685 or WP_005786857.1 or WP_005786849.1

4. ADP:glucose-1-phosphate adenylyltransferase
   ADP + D-Glucose 1-phosphate + H+ <-> ADP alpha-D-glucoside(2-) + phosphate  (cytosol)
   Genes: WP_005786535.1

5. Glucose-1-Phosphate Thymidylyltransferase, EC 2.7.7.24
   dTTP + D-Glucose 1-phosphate + H+ -> dTDP-glucose(2-) + Diphosphate  (cytosol)
   Genes: WP_005786817.1 or HMPREF1067_RS04345 or WP_005788133.1 or HMPREF1067_RS10505 or HMPREF1067_RS07440 or WP_005790602.1 or WP_005790079.1 or HMPREF1067_RS00730 or HMPREF1067_RS02820 or WP_005786325.1 or HMPREF1067_RS09325 or WP_005785491.1

6. DTDPglucose 4, 6-Dehydratase, EC 4.2.1.46
   dTDP-glucose(2-) -> dTDP-4-dehydro-6-deoxy-alpha-D-glucose(2-) + H2O  (cytosol)
   Genes: WP_005786328.1 or HMPREF1067_RS02830 or HMPREF1067_RS10520 or WP_005790070.1 or WP_005790599.1 or HMPREF1067_RS09330

7. UDP-4-amino-4-deoxy-L-arabinose--oxoglutarate aminotransferase
   L-glutamate + UDP-4-ketopentose <-> 2-Oxoglutarate + UDP-4-amino-4-deoxy-L-arabinose  (cytosol)
   Genes: WP_005791071.1

8. ADP:D-ribose-5-phosphate adenylyltransferase
   ADP + H+ + alpha-D-Ribose 5-phosphate <-> ADPribose + phosphate  (cytosol)
   Genes: WP_005785502.1 or HMPREF1067_RS00760

9. ATP:D-ribose-5-phosphate 1-phosphotransferase
   ATP + alpha-D-Ribose 5-phosphate <-> ADP + H+ + D-Ribose 1,5-bisphosphate  (cytosol)
   Genes: HMPREF1067_RS15370 or WP_005784663.1